Metabolic pathways - Mycolicibacterium gadium (part 1 of 10)
KEGG pathway mgad01100
Organism: Mycolicibacterium gadium (Prokaryotes > Bacteria > Actinomycetota > Mycolicibacterium)
The steps and any description are KEGG's general ones. This genome's genes are matched to them by orthology.
Class: Pathway map

[Fatty acid biosynthesis, elongation (module M00083, complete in this genome)]
1) Acetyl-[acyl-carrier protein] + Malonyl-[acyl-carrier protein] <=> Acetoacetyl-[acp]. Acetyl-[acyl-carrier protein] + Malonyl-[acyl-carrier protein] <=> Acetoacetyl-[acp] + CO2 + Acyl-carrier protein (R04355, EC 2.3.1.179, 2.3.1.-). Catalysed by 3-oxoacyl-[acyl-carrier-protein] synthase II: MGAD_19970; fatty acid synthase, bacteria type: MGAD_57690.
2) Acetoacetyl-[acp] <=> (3R)-3-Hydroxybutanoyl-[acyl-carrier protein]. (3R)-3-Hydroxybutanoyl-[acyl-carrier protein] + NADP+ <=> Acetoacetyl-[acp] + NADPH + H+ (R04533, EC 1.1.1.100, 2.3.1.-). Catalysed by 3-oxoacyl-[acyl-carrier protein] reductase: MGAD_01040, MGAD_02680, MGAD_09250, MGAD_18460, fabG_2 (MGAD_19910), MGAD_20540, MGAD_20820, MGAD_21300, MGAD_21330, MGAD_21500, MGAD_21540, MGAD_30090, MGAD_33930, MGAD_36180, MGAD_37430, fabG_6 (MGAD_45710), MGAD_50430, MGAD_50510, MGAD_50550, MGAD_56430, MGAD_56670, MGAD_56790; fatty acid synthase, bacteria type: MGAD_57690.
3) (3R)-3-Hydroxybutanoyl-[acyl-carrier protein] <=> But-2-enoyl-[acyl-carrier protein]. (3R)-3-Hydroxybutanoyl-[acyl-carrier protein] <=> But-2-enoyl-[acyl-carrier protein] + H2O (R04428, EC 2.3.1.-). Catalysed by fatty acid synthase, bacteria type: MGAD_57690.
4) But-2-enoyl-[acyl-carrier protein] <=> Butyryl-[acp]. Butyryl-[acp] + NAD+ <=> But-2-enoyl-[acyl-carrier protein] + NADH + H+ (R04429, EC 1.3.1.9, 2.3.1.-). Catalysed by enoyl-[acyl-carrier protein] reductase II: MGAD_20070; fatty acid synthase, bacteria type: MGAD_57690.
5) Butyryl-[acp] + Malonyl-[acyl-carrier protein] <=> 3-Oxohexanoyl-[acp]. Butyryl-[acp] + Malonyl-[acyl-carrier protein] <=> 3-Oxohexanoyl-[acp] + CO2 + Acyl-carrier protein (R04952, EC 2.3.1.179, 2.3.1.-). Catalysed by 3-oxoacyl-[acyl-carrier-protein] synthase II: MGAD_19970; fatty acid synthase, bacteria type: MGAD_57690.
6) 3-Oxohexanoyl-[acp] <=> (3R)-3-Hydroxyhexanoyl-[acyl-carrier protein]. (3R)-3-Hydroxyhexanoyl-[acyl-carrier protein] + NADP+ <=> 3-Oxohexanoyl-[acp] + NADPH + H+ (R04953, EC 1.1.1.100, 2.3.1.-). Catalysed by 3-oxoacyl-[acyl-carrier protein] reductase: MGAD_01040, MGAD_02680, MGAD_09250, MGAD_18460, fabG_2, MGAD_20540, MGAD_20820, MGAD_21300, MGAD_21330, MGAD_21500, MGAD_21540, MGAD_30090, MGAD_33930, MGAD_36180, MGAD_37430, fabG_6, MGAD_50430, MGAD_50510, MGAD_50550, MGAD_56430, MGAD_56670, MGAD_56790; fatty acid synthase, bacteria type: MGAD_57690.
7) (3R)-3-Hydroxyhexanoyl-[acyl-carrier protein] <=> trans-Hex-2-enoyl-[acp]. (3R)-3-Hydroxyhexanoyl-[acyl-carrier protein] <=> trans-Hex-2-enoyl-[acp] + H2O (R04954, EC 2.3.1.-). Catalysed by fatty acid synthase, bacteria type: MGAD_57690.
8) trans-Hex-2-enoyl-[acp] <=> Hexanoyl-[acp]. Hexanoyl-[acp] + NAD+ <=> trans-Hex-2-enoyl-[acp] + NADH + H+ (R04955, EC 1.3.1.9, 2.3.1.-). Catalysed by enoyl-[acyl-carrier protein] reductase II: MGAD_20070; fatty acid synthase, bacteria type: MGAD_57690.
9) Hexanoyl-[acp] + Malonyl-[acyl-carrier protein] <=> 3-Oxooctanoyl-[acp]. Hexanoyl-[acp] + Malonyl-[acyl-carrier protein] <=> 3-Oxooctanoyl-[acp] + CO2 + Acyl-carrier protein (R04957, EC 2.3.1.179, 2.3.1.-). Catalysed by 3-oxoacyl-[acyl-carrier-protein] synthase II: MGAD_19970; fatty acid synthase, bacteria type: MGAD_57690.
10) 3-Oxooctanoyl-[acp] <=> (3R)-3-Hydroxyoctanoyl-[acyl-carrier protein]. (3R)-3-Hydroxyoctanoyl-[acyl-carrier protein] + NADP+ <=> 3-Oxooctanoyl-[acp] + NADPH + H+ (R04536, EC 1.1.1.100, 2.3.1.-). Catalysed by 3-oxoacyl-[acyl-carrier protein] reductase: MGAD_01040, MGAD_02680, MGAD_09250, MGAD_18460, fabG_2, MGAD_20540, MGAD_20820, MGAD_21300, MGAD_21330, MGAD_21500, MGAD_21540, MGAD_30090, MGAD_33930, MGAD_36180, MGAD_37430, fabG_6, MGAD_50430, MGAD_50510, MGAD_50550, MGAD_56430, MGAD_56670, MGAD_56790; fatty acid synthase, bacteria type: MGAD_57690.
11) (3R)-3-Hydroxyoctanoyl-[acyl-carrier protein] <=> trans-Oct-2-enoyl-[acp]. (3R)-3-Hydroxyoctanoyl-[acyl-carrier protein] <=> trans-Oct-2-enoyl-[acp] + H2O (R04537, EC 2.3.1.-). Catalysed by fatty acid synthase, bacteria type: MGAD_57690.
12) trans-Oct-2-enoyl-[acp] <=> Octanoyl-[acp]. Octanoyl-[acp] + NAD+ <=> trans-Oct-2-enoyl-[acp] + NADH + H+ (R04958, EC 1.3.1.9, 2.3.1.-). Catalysed by enoyl-[acyl-carrier protein] reductase II: MGAD_20070; fatty acid synthase, bacteria type: MGAD_57690.
13) Octanoyl-[acp] + Malonyl-[acyl-carrier protein] <=> 3-Oxodecanoyl-[acp]. Octanoyl-[acp] + Malonyl-[acyl-carrier protein] <=> 3-Oxodecanoyl-[acp] + CO2 + Acyl-carrier protein (R04960, EC 2.3.1.179, 2.3.1.-). Catalysed by 3-oxoacyl-[acyl-carrier-protein] synthase II: MGAD_19970; fatty acid synthase, bacteria type: MGAD_57690.
14) 3-Oxodecanoyl-[acp] <=> (3R)-3-Hydroxydecanoyl-[acyl-carrier protein]. (3R)-3-Hydroxydecanoyl-[acyl-carrier protein] + NADP+ <=> 3-Oxodecanoyl-[acp] + NADPH (R04534, EC 1.1.1.100, 2.3.1.-). Catalysed by 3-oxoacyl-[acyl-carrier protein] reductase: MGAD_01040, MGAD_02680, MGAD_09250, MGAD_18460, fabG_2, MGAD_20540, MGAD_20820, MGAD_21300, MGAD_21330, MGAD_21500, MGAD_21540, MGAD_30090, MGAD_33930, MGAD_36180, MGAD_37430, fabG_6, MGAD_50430, MGAD_50510, MGAD_50550, MGAD_56430, MGAD_56670, MGAD_56790; fatty acid synthase, bacteria type: MGAD_57690.
15) (3R)-3-Hydroxydecanoyl-[acyl-carrier protein] <=> trans-Dec-2-enoyl-[acp]. (3R)-3-Hydroxydecanoyl-[acyl-carrier protein] <=> trans-Dec-2-enoyl-[acp] + H2O (R04535, EC 2.3.1.-). Catalysed by fatty acid synthase, bacteria type: MGAD_57690.
16) trans-Dec-2-enoyl-[acp] <=> Decanoyl-[acp]. Decanoyl-[acp] + NAD+ <=> trans-Dec-2-enoyl-[acp] + NADH + H+ (R04961, EC 1.3.1.9, 2.3.1.-). Catalysed by enoyl-[acyl-carrier protein] reductase II: MGAD_20070; fatty acid synthase, bacteria type: MGAD_57690.
17) Decanoyl-[acp] + Malonyl-[acyl-carrier protein] <=> 3-Oxododecanoyl-[acp]. Decanoyl-[acp] + Malonyl-[acyl-carrier protein] <=> 3-Oxododecanoyl-[acp] + CO2 + Acyl-carrier protein (R04963, EC 2.3.1.179, 2.3.1.-). Catalysed by 3-oxoacyl-[acyl-carrier-protein] synthase II: MGAD_19970; fatty acid synthase, bacteria type: MGAD_57690.
18) 3-Oxododecanoyl-[acp] <=> (3R)-3-Hydroxydodecanoyl-[acyl-carrier protein]. (3R)-3-Hydroxydodecanoyl-[acyl-carrier protein] + NADP+ <=> 3-Oxododecanoyl-[acp] + NADPH + H+ (R04964, EC 1.1.1.100, 2.3.1.-). Catalysed by 3-oxoacyl-[acyl-carrier protein] reductase: MGAD_01040, MGAD_02680, MGAD_09250, MGAD_18460, fabG_2, MGAD_20540, MGAD_20820, MGAD_21300, MGAD_21330, MGAD_21500, MGAD_21540, MGAD_30090, MGAD_33930, MGAD_36180, MGAD_37430, fabG_6, MGAD_50430, MGAD_50510, MGAD_50550, MGAD_56430, MGAD_56670, MGAD_56790; fatty acid synthase, bacteria type: MGAD_57690.
19) (3R)-3-Hydroxydodecanoyl-[acyl-carrier protein] <=> trans-Dodec-2-enoyl-[acp]. (3R)-3-Hydroxydodecanoyl-[acyl-carrier protein] <=> trans-Dodec-2-enoyl-[acp] + H2O (R04965, EC 2.3.1.-). Catalysed by fatty acid synthase, bacteria type: MGAD_57690.
20) trans-Dodec-2-enoyl-[acp] <=> Dodecanoyl-[acyl-carrier protein]. Dodecanoyl-[acyl-carrier protein] + NAD+ <=> trans-Dodec-2-enoyl-[acp] + NADH + H+ (R04724, EC 1.3.1.9, 2.3.1.-). Catalysed by enoyl-[acyl-carrier protein] reductase II: MGAD_20070; fatty acid synthase, bacteria type: MGAD_57690.
21) Dodecanoyl-[acyl-carrier protein] + Malonyl-[acyl-carrier protein] <=> 3-Oxotetradecanoyl-[acp]. Dodecanoyl-[acyl-carrier protein] + Malonyl-[acyl-carrier protein] <=> 3-Oxotetradecanoyl-[acp] + CO2 + Acyl-carrier protein (R04726, EC 2.3.1.179, 2.3.1.-). Catalysed by 3-oxoacyl-[acyl-carrier-protein] synthase II: MGAD_19970; fatty acid synthase, bacteria type: MGAD_57690.
22) 3-Oxotetradecanoyl-[acp] <=> (3R)-3-Hydroxytetradecanoyl-[acyl-carrier protein]. (3R)-3-Hydroxytetradecanoyl-[acyl-carrier protein] + NADP+ <=> 3-Oxotetradecanoyl-[acp] + NADPH + H+ (R04566, EC 1.1.1.100, 2.3.1.-). Catalysed by 3-oxoacyl-[acyl-carrier protein] reductase: MGAD_01040, MGAD_02680, MGAD_09250, MGAD_18460, fabG_2, MGAD_20540, MGAD_20820, MGAD_21300, MGAD_21330, MGAD_21500, MGAD_21540, MGAD_30090, MGAD_33930, MGAD_36180, MGAD_37430, fabG_6, MGAD_50430, MGAD_50510, MGAD_50550, MGAD_56430, MGAD_56670, MGAD_56790; fatty acid synthase, bacteria type: MGAD_57690.
23) (3R)-3-Hydroxytetradecanoyl-[acyl-carrier protein] <=> trans-Tetradec-2-enoyl-[acp]. (3R)-3-Hydroxytetradecanoyl-[acyl-carrier protein] <=> trans-Tetradec-2-enoyl-[acp] + H2O (R04568, EC 2.3.1.-). Catalysed by fatty acid synthase, bacteria type: MGAD_57690.
24) trans-Tetradec-2-enoyl-[acp] <=> Tetradecanoyl-[acp]. Tetradecanoyl-[acp] + NAD+ <=> trans-Tetradec-2-enoyl-[acp] + NADH + H+ (R04966, EC 1.3.1.9, 2.3.1.-). Catalysed by enoyl-[acyl-carrier protein] reductase II: MGAD_20070; fatty acid synthase, bacteria type: MGAD_57690.
25) Tetradecanoyl-[acp] + Malonyl-[acyl-carrier protein] <=> 3-Oxohexadecanoyl-[acp]. Tetradecanoyl-[acp] + Malonyl-[acyl-carrier protein] <=> 3-Oxohexadecanoyl-[acp] + CO2 + Acyl-carrier protein (R04968, EC 2.3.1.179, 2.3.1.-). Catalysed by 3-oxoacyl-[acyl-carrier-protein] synthase II: MGAD_19970; fatty acid synthase, bacteria type: MGAD_57690.
26) 3-Oxohexadecanoyl-[acp] <=> (3R)-3-Hydroxypalmitoyl-[acyl-carrier protein]. (3R)-3-Hydroxypalmitoyl-[acyl-carrier protein] + NADP+ <=> 3-Oxohexadecanoyl-[acp] + NADPH + H+ (R04543, EC 1.1.1.100, 2.3.1.-). Catalysed by 3-oxoacyl-[acyl-carrier protein] reductase: MGAD_01040, MGAD_02680, MGAD_09250, MGAD_18460, fabG_2, MGAD_20540, MGAD_20820, MGAD_21300, MGAD_21330, MGAD_21500, MGAD_21540, MGAD_30090, MGAD_33930, MGAD_36180, MGAD_37430, fabG_6, MGAD_50430, MGAD_50510, MGAD_50550, MGAD_56430, MGAD_56670, MGAD_56790; fatty acid synthase, bacteria type: MGAD_57690.
27) (3R)-3-Hydroxypalmitoyl-[acyl-carrier protein] <=> trans-Hexadec-2-enoyl-[acp]. (3R)-3-Hydroxypalmitoyl-[acyl-carrier protein] <=> trans-Hexadec-2-enoyl-[acp] + H2O (R04544, EC 2.3.1.-). Catalysed by fatty acid synthase, bacteria type: MGAD_57690.
28) trans-Hexadec-2-enoyl-[acp] <=> Hexadecanoyl-[acp]. Hexadecanoyl-[acp] + NAD+ <=> trans-Hexadec-2-enoyl-[acp] + NADH + H+ (R04969, EC 1.3.1.9, 2.3.1.-). Catalysed by enoyl-[acyl-carrier protein] reductase II: MGAD_20070; fatty acid synthase, bacteria type: MGAD_57690.

[beta-Oxidation (module M00087, complete in this genome)]
1) Palmitoyl-CoA <=> trans-Hexadec-2-enoyl-CoA. Palmitoyl-CoA + FAD <=> trans-Hexadec-2-enoyl-CoA + FADH2 (R01279, EC 1.3.3.6, 1.3.8.7, 1.3.8.8). Catalysed by acyl-CoA oxidase: MGAD_01900; acyl-CoA dehydrogenase: MGAD_02560, acd_1 (MGAD_02710), MGAD_13850, MGAD_23580, MGAD_23690, MGAD_32730, MGAD_41650, MGAD_44510, MGAD_45520, MGAD_56660, MGAD_56710, MGAD_56760, MGAD_57180; long-chain-acyl-CoA dehydrogenase: MGAD_52900.
2) trans-Hexadec-2-enoyl-CoA <=> (S)-3-Hydroxyhexadecanoyl-CoA. (S)-3-Hydroxyhexadecanoyl-CoA <=> trans-Hexadec-2-enoyl-CoA + H2O (R04738, EC 4.2.1.17). Catalysed by enoyl-CoA hydratase: MGAD_00760, MGAD_06680, MGAD_06770, MGAD_11810, MGAD_16080, echA17 (MGAD_18800), MGAD_19790, echA13_1 (MGAD_20570), MGAD_20790, MGAD_23940, MGAD_25710, MGAD_28410, MGAD_28430, MGAD_28990, MGAD_30000, MGAD_30010, MGAD_30930, MGAD_32770, MGAD_34380, MGAD_36600, MGAD_36850, MGAD_37340, echA21 (MGAD_40270), echA1_1 (MGAD_45500), echA2 (MGAD_48810), MGAD_50660, MGAD_50690, MGAD_51120, MGAD_52970, MGAD_56110, MGAD_56550, MGAD_57170, MGAD_57940, echA13_2 (MGAD_58740); 3-hydroxyacyl-CoA dehydrogenase / enoyl-CoA hydratase / 3-hydroxybutyryl-CoA epimerase: MGAD_35040.
3) (S)-3-Hydroxyhexadecanoyl-CoA <=> 3-Oxopalmitoyl-CoA. (S)-3-Hydroxyhexadecanoyl-CoA + NAD+ <=> 3-Oxopalmitoyl-CoA + NADH + H+ (R04737, EC 1.1.1.35). Catalysed by 3-hydroxyacyl-CoA dehydrogenase / enoyl-CoA hydratase / 3-hydroxybutyryl-CoA epimerase: MGAD_35040.
4) 3-Oxopalmitoyl-CoA <=> Tetradecanoyl-CoA + Acetyl-CoA. Tetradecanoyl-CoA + Acetyl-CoA <=> CoA + 3-Oxopalmitoyl-CoA (R03991, EC 2.3.1.16). Catalysed by acetyl-CoA acyltransferase: MGAD_19780, fadA5 (MGAD_37270), fadA6 (MGAD_37410), MGAD_13150, ltp1_1 (MGAD_30140), ltp1_2 (MGAD_31530), MGAD_52880, MGAD_56700.
5) Tetradecanoyl-CoA <=> trans-Tetradec-2-enoyl-CoA. Tetradecanoyl-CoA + FAD <=> trans-Tetradec-2-enoyl-CoA + FADH2 (R03990, EC 1.3.3.6, 1.3.8.7, 1.3.8.8). Catalysed by acyl-CoA oxidase: MGAD_01900; acyl-CoA dehydrogenase: MGAD_02560, acd_1, MGAD_13850, MGAD_23580, MGAD_23690, MGAD_32730, MGAD_41650, MGAD_44510, MGAD_45520, MGAD_56660, MGAD_56710, MGAD_56760, MGAD_57180; long-chain-acyl-CoA dehydrogenase: MGAD_52900.
6) trans-Tetradec-2-enoyl-CoA <=> (S)-3-Hydroxytetradecanoyl-CoA. (S)-3-Hydroxytetradecanoyl-CoA <=> trans-Tetradec-2-enoyl-CoA + H2O (R04740, EC 4.2.1.17). Catalysed by enoyl-CoA hydratase: MGAD_00760, MGAD_06680, MGAD_06770, MGAD_11810, MGAD_16080, echA17, MGAD_19790, echA13_1, MGAD_20790, MGAD_23940, MGAD_25710, MGAD_28410, MGAD_28430, MGAD_28990, MGAD_30000, MGAD_30010, MGAD_30930, MGAD_32770, MGAD_34380, MGAD_36600, MGAD_36850, MGAD_37340, echA21, echA1_1, echA2, MGAD_50660, MGAD_50690, MGAD_51120, MGAD_52970, MGAD_56110, MGAD_56550, MGAD_57170, MGAD_57940, echA13_2; 3-hydroxyacyl-CoA dehydrogenase / enoyl-CoA hydratase / 3-hydroxybutyryl-CoA epimerase: MGAD_35040.
7) (S)-3-Hydroxytetradecanoyl-CoA <=> 3-Oxotetradecanoyl-CoA. (S)-3-Hydroxytetradecanoyl-CoA + NAD+ <=> 3-Oxotetradecanoyl-CoA + NADH (R04739, EC 1.1.1.35). Catalysed by 3-hydroxyacyl-CoA dehydrogenase / enoyl-CoA hydratase / 3-hydroxybutyryl-CoA epimerase: MGAD_35040.
8) 3-Oxotetradecanoyl-CoA <=> Lauroyl-CoA + Acetyl-CoA. Lauroyl-CoA + Acetyl-CoA <=> CoA + 3-Oxotetradecanoyl-CoA (R03858, EC 2.3.1.16). Catalysed by acetyl-CoA acyltransferase: MGAD_19780, fadA5, fadA6, MGAD_13150, ltp1_1, ltp1_2, MGAD_52880, MGAD_56700.
9) Lauroyl-CoA <=> 2-trans-Dodecenoyl-CoA. Lauroyl-CoA + FAD <=> 2-trans-Dodecenoyl-CoA + FADH2 (R03857, EC 1.3.3.6, 1.3.8.7, 1.3.8.8). Catalysed by acyl-CoA oxidase: MGAD_01900; acyl-CoA dehydrogenase: MGAD_02560, acd_1, MGAD_13850, MGAD_23580, MGAD_23690, MGAD_32730, MGAD_41650, MGAD_44510, MGAD_45520, MGAD_56660, MGAD_56710, MGAD_56760, MGAD_57180; long-chain-acyl-CoA dehydrogenase: MGAD_52900.
10) 2-trans-Dodecenoyl-CoA <=> (S)-3-Hydroxydodecanoyl-CoA. (S)-3-Hydroxydodecanoyl-CoA <=> 2-trans-Dodecenoyl-CoA + H2O (R04170, EC 4.2.1.17). Catalysed by enoyl-CoA hydratase: MGAD_00760, MGAD_06680, MGAD_06770, MGAD_11810, MGAD_16080, echA17, MGAD_19790, echA13_1, MGAD_20790, MGAD_23940, MGAD_25710, MGAD_28410, MGAD_28430, MGAD_28990, MGAD_30000, MGAD_30010, MGAD_30930, MGAD_32770, MGAD_34380, MGAD_36600, MGAD_36850, MGAD_37340, echA21, echA1_1, echA2, MGAD_50660, MGAD_50690, MGAD_51120, MGAD_52970, MGAD_56110, MGAD_56550, MGAD_57170, MGAD_57940, echA13_2; 3-hydroxyacyl-CoA dehydrogenase / enoyl-CoA hydratase / 3-hydroxybutyryl-CoA epimerase: MGAD_35040.
11) (S)-3-Hydroxydodecanoyl-CoA <=> 3-Oxododecanoyl-CoA. (S)-3-Hydroxydodecanoyl-CoA + NAD+ <=> 3-Oxododecanoyl-CoA + NADH + H+ (R04741, EC 1.1.1.35). Catalysed by 3-hydroxyacyl-CoA dehydrogenase / enoyl-CoA hydratase / 3-hydroxybutyryl-CoA epimerase: MGAD_35040.
12) 3-Oxododecanoyl-CoA <=> Decanoyl-CoA + Acetyl-CoA. Decanoyl-CoA + Acetyl-CoA <=> CoA + 3-Oxododecanoyl-CoA (R04742, EC 2.3.1.16). Catalysed by acetyl-CoA acyltransferase: MGAD_19780, fadA5, fadA6, MGAD_13150, ltp1_1, ltp1_2, MGAD_52880, MGAD_56700.
13) Decanoyl-CoA <=> trans-Dec-2-enoyl-CoA. Decanoyl-CoA + FAD <=> trans-Dec-2-enoyl-CoA + FADH2 (R04754, EC 1.3.3.6, 1.3.8.7, 1.3.8.8). Catalysed by acyl-CoA oxidase: MGAD_01900; acyl-CoA dehydrogenase: MGAD_02560, acd_1, MGAD_13850, MGAD_23580, MGAD_23690, MGAD_32730, MGAD_41650, MGAD_44510, MGAD_45520, MGAD_56660, MGAD_56710, MGAD_56760, MGAD_57180; long-chain-acyl-CoA dehydrogenase: MGAD_52900.
14) trans-Dec-2-enoyl-CoA <=> (S)-Hydroxydecanoyl-CoA. (S)-Hydroxydecanoyl-CoA <=> trans-Dec-2-enoyl-CoA + H2O (R04744, EC 4.2.1.17). Catalysed by enoyl-CoA hydratase: MGAD_00760, MGAD_06680, MGAD_06770, MGAD_11810, MGAD_16080, echA17, MGAD_19790, echA13_1, MGAD_20790, MGAD_23940, MGAD_25710, MGAD_28410, MGAD_28430, MGAD_28990, MGAD_30000, MGAD_30010, MGAD_30930, MGAD_32770, MGAD_34380, MGAD_36600, MGAD_36850, MGAD_37340, echA21, echA1_1, echA2, MGAD_50660, MGAD_50690, MGAD_51120, MGAD_52970, MGAD_56110, MGAD_56550, MGAD_57170, MGAD_57940, echA13_2; 3-hydroxyacyl-CoA dehydrogenase / enoyl-CoA hydratase / 3-hydroxybutyryl-CoA epimerase: MGAD_35040.
15) (S)-Hydroxydecanoyl-CoA <=> 3-Oxodecanoyl-CoA. Reaction R04743. No gene is listed for this step.
16) 3-Oxodecanoyl-CoA <=> Octanoyl-CoA + Acetyl-CoA. Octanoyl-CoA + Acetyl-CoA <=> CoA + 3-Oxodecanoyl-CoA (R03778, EC 2.3.1.16). Catalysed by acetyl-CoA acyltransferase: MGAD_19780, fadA5, fadA6, MGAD_13150, ltp1_1, ltp1_2, MGAD_52880, MGAD_56700.
17) Octanoyl-CoA <=> trans-Oct-2-enoyl-CoA. Octanoyl-CoA + FAD <=> trans-Oct-2-enoyl-CoA + FADH2 (R03777, EC 1.3.3.6, 1.3.8.7, 1.3.8.8). Catalysed by acyl-CoA oxidase: MGAD_01900; acyl-CoA dehydrogenase: MGAD_02560, acd_1, MGAD_13850, MGAD_23580, MGAD_23690, MGAD_32730, MGAD_41650, MGAD_44510, MGAD_45520, MGAD_56660, MGAD_56710, MGAD_56760, MGAD_57180; long-chain-acyl-CoA dehydrogenase: MGAD_52900.
18) trans-Oct-2-enoyl-CoA <=> (S)-3-Hydroxyoctanoyl-CoA. (S)-3-Hydroxyoctanoyl-CoA <=> trans-Oct-2-enoyl-CoA + H2O (R04746, EC 4.2.1.17). Catalysed by enoyl-CoA hydratase: MGAD_00760, MGAD_06680, MGAD_06770, MGAD_11810, MGAD_16080, echA17, MGAD_19790, echA13_1, MGAD_20790, MGAD_23940, MGAD_25710, MGAD_28410, MGAD_28430, MGAD_28990, MGAD_30000, MGAD_30010, MGAD_30930, MGAD_32770, MGAD_34380, MGAD_36600, MGAD_36850, MGAD_37340, echA21, echA1_1, echA2, MGAD_50660, MGAD_50690, MGAD_51120, MGAD_52970, MGAD_56110, MGAD_56550, MGAD_57170, MGAD_57940, echA13_2; 3-hydroxyacyl-CoA dehydrogenase / enoyl-CoA hydratase / 3-hydroxybutyryl-CoA epimerase: MGAD_35040.
19) (S)-3-Hydroxyoctanoyl-CoA <=> 3-Oxooctanoyl-CoA. (S)-3-Hydroxyoctanoyl-CoA + NAD+ <=> 3-Oxooctanoyl-CoA + NADH + H+ (R04745, EC 1.1.1.35). Catalysed by 3-hydroxyacyl-CoA dehydrogenase / enoyl-CoA hydratase / 3-hydroxybutyryl-CoA epimerase: MGAD_35040.
20) 3-Oxooctanoyl-CoA <=> Hexanoyl-CoA + Acetyl-CoA. Hexanoyl-CoA + Acetyl-CoA <=> CoA + 3-Oxooctanoyl-CoA (R04747, EC 2.3.1.16). Catalysed by acetyl-CoA acyltransferase: MGAD_19780, fadA5, fadA6, MGAD_13150, ltp1_1, ltp1_2, MGAD_52880, MGAD_56700.
21) Hexanoyl-CoA <=> trans-Hex-2-enoyl-CoA. Hexanoyl-CoA + FAD <=> trans-Hex-2-enoyl-CoA + FADH2 (R04751, EC 1.3.3.6, 1.3.8.7, 1.3.8.8). Catalysed by acyl-CoA oxidase: MGAD_01900; acyl-CoA dehydrogenase: MGAD_02560, acd_1, MGAD_13850, MGAD_23580, MGAD_23690, MGAD_32730, MGAD_41650, MGAD_44510, MGAD_45520, MGAD_56660, MGAD_56710, MGAD_56760, MGAD_57180; long-chain-acyl-CoA dehydrogenase: MGAD_52900.
22) trans-Hex-2-enoyl-CoA <=> (S)-Hydroxyhexanoyl-CoA. (S)-Hydroxyhexanoyl-CoA <=> trans-Hex-2-enoyl-CoA + H2O (R04749, EC 4.2.1.17). Catalysed by enoyl-CoA hydratase: MGAD_00760, MGAD_06680, MGAD_06770, MGAD_11810, MGAD_16080, echA17, MGAD_19790, echA13_1, MGAD_20790, MGAD_23940, MGAD_25710, MGAD_28410, MGAD_28430, MGAD_28990, MGAD_30000, MGAD_30010, MGAD_30930, MGAD_32770, MGAD_34380, MGAD_36600, MGAD_36850, MGAD_37340, echA21, echA1_1, echA2, MGAD_50660, MGAD_50690, MGAD_51120, MGAD_52970, MGAD_56110, MGAD_56550, MGAD_57170, MGAD_57940, echA13_2; 3-hydroxyacyl-CoA dehydrogenase / enoyl-CoA hydratase / 3-hydroxybutyryl-CoA epimerase: MGAD_35040.
23) (S)-Hydroxyhexanoyl-CoA <=> 3-Oxohexanoyl-CoA. (S)-Hydroxyhexanoyl-CoA + NAD+ <=> 3-Oxohexanoyl-CoA + NADH + H+ (R04748, EC 1.1.1.35). Catalysed by 3-hydroxyacyl-CoA dehydrogenase / enoyl-CoA hydratase / 3-hydroxybutyryl-CoA epimerase: MGAD_35040.
24) 3-Oxohexanoyl-CoA <=> Butanoyl-CoA + Acetyl-CoA. Acetyl-CoA + Butanoyl-CoA <=> CoA + 3-Oxohexanoyl-CoA (R01177, EC 2.3.1.16, 2.3.1.9). Catalysed by acetyl-CoA C-acetyltransferase: MGAD_07930, MGAD_19780, MGAD_19900, MGAD_22930, MGAD_29970, MGAD_32900, MGAD_33850, MGAD_35050, MGAD_36910, fadA5, fadA6, MGAD_45720, MGAD_55580; acetyl-CoA acyltransferase: MGAD_19780, fadA5, fadA6, MGAD_13150, ltp1_1, ltp1_2, MGAD_52880, MGAD_56700.
25) Butanoyl-CoA <=> Crotonoyl-CoA. Butanoyl-CoA + FAD <=> FADH2 + Crotonoyl-CoA (R01175, EC 1.3.3.6, 1.3.8.7). Catalysed by acyl-CoA oxidase: MGAD_01900; acyl-CoA dehydrogenase: MGAD_02560, acd_1, MGAD_13850, MGAD_23580, MGAD_23690, MGAD_32730, MGAD_41650, MGAD_44510, MGAD_45520, MGAD_56660, MGAD_56710, MGAD_56760, MGAD_57180.
26) Crotonoyl-CoA <=> (S)-3-Hydroxybutanoyl-CoA. (S)-3-Hydroxybutanoyl-CoA <=> Crotonoyl-CoA + H2O (R03026, EC 4.2.1.150, 4.2.1.17). Catalysed by enoyl-CoA hydratase: MGAD_00760, MGAD_06680, MGAD_06770, MGAD_11810, MGAD_16080, echA17, MGAD_19790, echA13_1, MGAD_20790, MGAD_23940, MGAD_25710, MGAD_28410, MGAD_28430, MGAD_28990, MGAD_30000, MGAD_30010, MGAD_30930, MGAD_32770, MGAD_34380, MGAD_36600, MGAD_36850, MGAD_37340, echA21, echA1_1, echA2, MGAD_50660, MGAD_50690, MGAD_51120, MGAD_52970, MGAD_56110, MGAD_56550, MGAD_57170, MGAD_57940, echA13_2; short-chain-enoyl-CoA hydratase: MGAD_57490; 3-hydroxyacyl-CoA dehydrogenase / enoyl-CoA hydratase / 3-hydroxybutyryl-CoA epimerase: MGAD_35040.
27) (S)-3-Hydroxybutanoyl-CoA <=> Acetoacetyl-CoA. (S)-3-Hydroxybutanoyl-CoA + NAD+ <=> Acetoacetyl-CoA + NADH + H+ (R01975, EC 1.1.1.35). Catalysed by 3-hydroxyacyl-CoA dehydrogenase / enoyl-CoA hydratase / 3-hydroxybutyryl-CoA epimerase: MGAD_35040.
28) Acetoacetyl-CoA <=> Acetyl-CoA. 2 Acetyl-CoA <=> CoA + Acetoacetyl-CoA (R00238, EC 2.3.1.16, 2.3.1.9). Catalysed by acetyl-CoA C-acetyltransferase: MGAD_07930, MGAD_19780, MGAD_19900, MGAD_22930, MGAD_29970, MGAD_32900, MGAD_33850, MGAD_35050, MGAD_36910, fadA5, fadA6, MGAD_45720, MGAD_55580; acetyl-CoA acyltransferase: MGAD_19780, fadA5, fadA6, MGAD_13150, ltp1_1, ltp1_2, MGAD_52880, MGAD_56700.

[Citrate cycle (TCA cycle, Krebs cycle) (module M00009, complete in this genome)]
1) Acetyl-CoA + Oxaloacetate <=> Citrate. Citrate + CoA <=> Acetyl-CoA + H2O + Oxaloacetate (R00351, EC 2.3.3.1). Catalysed by citrate synthase: gltA (MGAD_34590), citA (MGAD_34620).
2) Citrate <=> Isocitrate. Citrate <=> cis-Aconitate + H2O (R01325, EC 4.2.1.3). Catalysed by aconitate hydratase: acnA (MGAD_11780). Then: Isocitrate <=> cis-Aconitate + H2O (R01900, EC 4.2.1.3). Catalysed by aconitate hydratase: acnA. Alternatively: Citrate <=> Isocitrate (R01324, EC 4.2.1.3). Catalysed by aconitate hydratase: acnA.
3) Isocitrate <=> 2-Oxoglutarate. Isocitrate + NADP+ <=> Oxalosuccinate + NADPH + H+ (R01899, EC 1.1.1.42). Catalysed by isocitrate dehydrogenase: MGAD_26150. Then: Oxalosuccinate <=> 2-Oxoglutarate + CO2 (R00268, EC 1.1.1.42). Catalysed by isocitrate dehydrogenase: MGAD_26150. Alternatively: Isocitrate + NADP+ <=> 2-Oxoglutarate + CO2 + NADPH + H+ (R00267, EC 1.1.1.42). Catalysed by isocitrate dehydrogenase: MGAD_26150.
4) 2-Oxoglutarate + Enzyme N6-(lipoyl)lysine => [Dihydrolipoyllysine-residue succinyltransferase] S-succinyldihydrolipoyllysine. 2-Oxoglutarate + Thiamin diphosphate <=> 3-Carboxy-1-hydroxypropyl-ThPP + CO2 (R00621, EC 1.2.4.2). Catalysed by multifunctional 2-oxoglutarate metabolism enzyme: kgd (MGAD_54240). Then: 3-Carboxy-1-hydroxypropyl-ThPP + Enzyme N6-(lipoyl)lysine <=> [Dihydrolipoyllysine-residue succinyltransferase] S-succinyldihydrolipoyllysine + Thiamin diphosphate (R03316, EC 1.2.4.2). Catalysed by multifunctional 2-oxoglutarate metabolism enzyme: kgd. Alternatively: 2-Oxoglutarate + Enzyme N6-(lipoyl)lysine <=> [Dihydrolipoyllysine-residue succinyltransferase] S-succinyldihydrolipoyllysine + CO2 (R01700, EC 1.2.4.2). Catalysed by multifunctional 2-oxoglutarate metabolism enzyme: kgd.
5) [Dihydrolipoyllysine-residue succinyltransferase] S-succinyldihydrolipoyllysine => Succinyl-CoA + Enzyme N6-(dihydrolipoyl)lysine. Succinyl-CoA + Enzyme N6-(dihydrolipoyl)lysine <=> CoA + [Dihydrolipoyllysine-residue succinyltransferase] S-succinyldihydrolipoyllysine (R02570, EC 2.3.1.61). Catalysed by multifunctional 2-oxoglutarate metabolism enzyme: kgd.
6) Enzyme N6-(dihydrolipoyl)lysine <=> Enzyme N6-(lipoyl)lysine. Enzyme N6-(dihydrolipoyl)lysine + NAD+ <=> Enzyme N6-(lipoyl)lysine + NADH + H+ (R07618, EC 1.8.1.4). Catalysed by dihydrolipoyl dehydrogenase: lpdA (MGAD_48890).
  Alternative to steps 4-5: 2-Oxoglutarate <=> Succinyl-CoA. 2 Reduced ferredoxin + Succinyl-CoA + CO2 + 2 H+ <=> 2 Oxidized ferredoxin + 2-Oxoglutarate + CoA (R01197, EC 1.2.7.11, 1.2.7.3). Catalysed by 2-oxoglutarate/2-oxoacid ferredoxin oxidoreductase subunit alpha: MGAD_00470; 2-oxoglutarate/2-oxoacid ferredoxin oxidoreductase subunit beta: orB (MGAD_00480).
7) Succinyl-CoA <=> Succinate. ATP + Succinate + CoA <=> ADP + Orthophosphate + Succinyl-CoA (R00405, EC 6.2.1.5). Catalysed by succinyl-CoA synthetase alpha subunit: sucD (MGAD_32910); succinyl-CoA synthetase beta subunit: sucC (MGAD_32920).
8) Succinate <=> Fumarate. Quinone + Succinate <=> Hydroquinone + Fumarate (R02164, EC 1.3.5.1). Catalysed by succinate dehydrogenase flavoprotein subunit: sdhA_1 (MGAD_25970), MGAD_32200, MGAD_36390, sdhA_2 (MGAD_45800); succinate dehydrogenase iron-sulfur subunit: sdhB (MGAD_25980), MGAD_45790; succinate dehydrogenase cytochrome b subunit: sdhC (MGAD_25950); succinate dehydrogenase membrane anchor subunit: MGAD_25960.
9) Fumarate <=> (S)-Malate. (S)-Malate <=> Fumarate + H2O (R01082, EC 4.2.1.2). Catalysed by fumarate hydratase, class II: fumC (MGAD_52340).
10) (S)-Malate <=> Oxaloacetate. (S)-Malate + NAD+ <=> Oxaloacetate + NADH + H+ (R00342, EC 1.1.1.37). Catalysed by malate dehydrogenase: mdh (MGAD_54190).

[Tetrahydrofolate biosynthesis, GTP => THF (module M00126, complete in this genome)]
1) GTP <=> Formamidopyrimidine nucleoside triphosphate. GTP + H2O <=> Formamidopyrimidine nucleoside triphosphate (R00428, EC 3.5.4.16). Catalysed by GTP cyclohydrolase IA: folE (MGAD_38220).
2) Formamidopyrimidine nucleoside triphosphate <=> 2,5-Diaminopyrimidine nucleoside triphosphate. Formamidopyrimidine nucleoside triphosphate + H2O <=> 2,5-Diaminopyrimidine nucleoside triphosphate + Formate (R05046, EC 3.5.4.16). Catalysed by GTP cyclohydrolase IA: folE.
3) 2,5-Diaminopyrimidine nucleoside triphosphate <=> 2,5-Diamino-6-(5'-triphosphoryl-3',4'-trihydroxy-2'-oxopentyl)-amino-4-oxopyrimidine (R05048, EC 3.5.4.16). Catalysed by GTP cyclohydrolase IA: folE.
4) 2,5-Diamino-6-(5'-triphosphoryl-3',4'-trihydroxy-2'-oxopentyl)-amino-4-oxopyrimidine <=> 7,8-Dihydroneopterin 3'-triphosphate. 7,8-Dihydroneopterin 3'-triphosphate + H2O <=> 2,5-Diamino-6-(5'-triphosphoryl-3',4'-trihydroxy-2'-oxopentyl)-amino-4-oxopyrimidine (R04639, EC 3.5.4.16). Catalysed by GTP cyclohydrolase IA: folE.
5) 7,8-Dihydroneopterin 3'-triphosphate <=> Dihydroneopterin phosphate. Reaction R04638. No gene is listed for this step.
6) Dihydroneopterin phosphate <=> 7,8-Dihydroneopterin. Reaction R04621. No gene is listed for this step.
  Alternative to steps 5-6: 7,8-Dihydroneopterin 3'-triphosphate <=> 7,8-Dihydroneopterin. 7,8-Dihydroneopterin 3'-triphosphate + 3 H2O <=> 7,8-Dihydroneopterin + 3 Orthophosphate (R04620, EC 3.1.3.1). Catalysed by alkaline phosphatase D: phoD (MGAD_51350).
7) 7,8-Dihydroneopterin <=> 6-(Hydroxymethyl)-7,8-dihydropterin. 7,8-Dihydroneopterin <=> Glycolaldehyde + 6-(Hydroxymethyl)-7,8-dihydropterin (R03504, EC 4.1.2.25). Catalysed by 7,8-dihydroneopterin aldolase/epimerase/oxygenase: folB (MGAD_38200).
8) 6-(Hydroxymethyl)-7,8-dihydropterin <=> 6-Hydroxymethyl-7,8-dihydropterin diphosphate. ATP + 6-(Hydroxymethyl)-7,8-dihydropterin <=> AMP + 6-Hydroxymethyl-7,8-dihydropterin diphosphate (R03503, EC 2.7.6.3). Catalysed by 2-amino-4-hydroxy-6-hydroxymethyldihydropteridine diphosphokinase: folK (MGAD_38190).
9) From the product of step 7: 6-(Hydroxymethyl)-7,8-dihydropterin <=> Dihydropteroate. 6-(Hydroxymethyl)-7,8-dihydropterin + 4-Aminobenzoate <=> Dihydropteroate + H2O (R03066, EC 2.5.1.15). Catalysed by dihydropteroate synthase: folP_1 (MGAD_38210), folP_2 (MGAD_53770).
10) From the product of step 8: 6-Hydroxymethyl-7,8-dihydropterin diphosphate <=> Dihydropteroate. 6-Hydroxymethyl-7,8-dihydropterin diphosphate + 4-Aminobenzoate <=> Diphosphate + Dihydropteroate (R03067, EC 2.5.1.15). Catalysed by dihydropteroate synthase: folP_1, folP_2.
